Nucleotide Salvage Pathway in an organism or community that the file does not name
Subsystem of GintestinalisAssemblageADH (maureencarey/paradigm), a genome-scale metabolic model of an organism or community that the file does not name. It holds 68 reactions and 28 genes.
The model file names no subsystems; reactions are grouped by the subsystem or pathway that their identifiers have in BiGG, VMH, KEGG or MetaCyc, so a group may be only a fragment of its pathway.

- DTMP + H2O → Phosphate + Thymidine in the cytosol. 5'-nucleotidase (dTMP) (EC 3.1.3.35, 3.1.3.89, 3.1.3.5), encoded by DHA2_16380-t26_1-p1.
- Phosphate + Thymidine → 2-Deoxy-D-ribose 1-phosphate + Thymine in the cytosol. Thymidine phosphorylase (EC 2.4.2.4, 2.4.2.2), encoded by DHA2_150468-t26_1-p1.
- AMP + H2O → Adenosine + Phosphate in the cytosol. 5'-nucleotidase (AMP) (EC 3.1.3.5), encoded by DHA2_150043-t26_1-p1 or DHA2_16380-t26_1-p1.
- Adenosine + ATP → ADP + AMP + H+ in the cytosol. Adenosine kinase (EC 2.7.1.20, 2.7.1.74), encoded by DHA2_17451-t26_1-p1 or DHA2_28234-t26_1-p1.
- Adenosine + Phosphate → Adenine + Alpha-D-Ribose 1-phosphate in the cytosol. Purine-nucleoside phosphorylase (Adenosine) (EC 2.4.2.1), encoded by DHA2_150468-t26_1-p1.
- Adenine + 5-Phospho-alpha-D-ribose 1-diphosphate → AMP + Diphosphate in the cytosol. Adenine phosphoribosyltransferase (EC 2.4.2.7, 2.4.2.8), encoded by DHA2_112885-t26_1-p1.
- NADH + Peroxyaminoacrylate → 3-Aminoacrylate + H2O + NAD+ in the cytosol. Peroxyaminoacrylate reductase, encoded by DHA2_480-t26_1-p1.
- ADP + Glutaredoxin (reduced) → DADP + Glutaredoxin (oxidized) + H2O in the cytosol. Ribonucleoside-diphosphate reductase (ADP) (glutaredoxin), encoded by DHA2_2013-t26_1-p1.
- ATP + DADP → ADP + DATP in the cytosol. Nucleoside-diphosphate kinase (ATP:dADP) (EC 2.7.4.6), encoded by DHA2_11301-t26_1-p1 or DHA2_14135-t26_1-p1 or DHA2_28234-t26_1-p1.
- GDP + Glutaredoxin (reduced) → DGDP + Glutaredoxin (oxidized) + H2O in the cytosol. Ribonucleoside-diphosphate reductase (GDP) (glutaredoxin), encoded by DHA2_2013-t26_1-p1.
- ATP + DGDP → ADP + DGTP in the cytosol. Nucleoside-diphosphate kinase (ATP:dGDP) (EC 2.7.4.6), encoded by DHA2_11301-t26_1-p1 or DHA2_14135-t26_1-p1 or DHA2_28234-t26_1-p1.
- DGTP + H2O → DGMP + H+ + Diphosphate in the cytosol. Nucleoside triphosphate pyrophosphorylase (dgtp) (EC 3.6.1.9, 3.6.1.-, 3.6.1.19), encoded by DHA2_7511-t26_1-p1.
- DGMP + H2O → Deoxyguanosine + Phosphate in the cytosol. 5'-nucleotidase (dGMP) (EC 3.1.3.89, 3.1.3.5), encoded by DHA2_16380-t26_1-p1.
- Deoxyguanosine + Phosphate → 2-Deoxy-D-ribose 1-phosphate + Guanine in the cytosol. Purine-nucleoside phosphorylase (Deoxyguanosine) (EC 2.4.2.4, 2.4.2.1), encoded by DHA2_150468-t26_1-p1.
- ATP + DGMP → ADP + DGDP in the cytosol. Deoxyguanylate kinase (dGMP:ATP) (EC 2.7.4.13, 2.7.4.12, 2.7.4.8), encoded by DHA2_152565-t26_1-p1 or DHA2_7203-t26_1-p1.
- Glutaredoxin (reduced) + UDP → DUDP + Glutaredoxin (oxidized) + H2O in the cytosol. Ribonucleoside-diphosphate reductase (UDP) (glutaredoxin), encoded by DHA2_2013-t26_1-p1.
- ATP + DUDP → ADP + DUTP in the cytosol. Nucleoside-diphosphate kinase (ATP:dUDP) (EC 2.7.4.6), encoded by DHA2_11301-t26_1-p1 or DHA2_14135-t26_1-p1 or DHA2_28234-t26_1-p1.
- DUTP + H2O → DUMP + H+ + Diphosphate in the cytosol. DUTP diphosphatase (EC 3.6.1.23, 3.6.1.9, 3.6.1.-), encoded by DHA2_7511-t26_1-p1.
- DUMP + H2O → Deoxyuridine + Phosphate in the cytosol. 5'-nucleotidase (dUMP) (EC 3.1.3.89, 3.1.3.5), encoded by DHA2_16380-t26_1-p1.
- Deoxyuridine + Phosphate → 2-Deoxy-D-ribose 1-phosphate + Uracil in the cytosol. Deoxyuridine phosphorylase (EC 2.4.2.4, 2.4.2.2, 2.4.2.1, 2.4.2.3), encoded by DHA2_150468-t26_1-p1.
- 5-Phospho-alpha-D-ribose 1-diphosphate + Uracil → Diphosphate + UMP in the cytosol. Uracil phosphoribosyltransferase (EC 2.4.2.9), encoded by DHA2_6563-t26_1-p1.
- H2O + UMP → Phosphate + Uridine in the cytosol. 5'-nucleotidase (UMP) (EC 3.1.3.5), encoded by DHA2_16380-t26_1-p1.
- ATP + Uridine → ADP + H+ + UMP in the cytosol. Uridine kinase  ATPUridine (EC 2.7.1.48, 2.7.1.213), encoded by DHA2_16549-t26_1-p1 or DHA2_8217-t26_1-p1.
- ATP + UMP → ADP + UDP in the cytosol. UMP kinase (EC 2.7.4.22, 2.7.4.14, 2.7.4.4), encoded by DHA2_152318-t26_1-p1.
- GTP + Uridine → GDP + H+ + UMP in the cytosol. Uridine kinase (GTP:Uridine) (EC 2.7.1.48), encoded by DHA2_16549-t26_1-p1 or DHA2_8217-t26_1-p1.
- ATP + DUMP → ADP + DUDP in the cytosol. Uridylate kinase (dUMP) (EC 2.7.4.9, 2.7.4.13, 2.7.4.4), encoded by DHA2_151815-t26_1-p1 or DHA2_152318-t26_1-p1.
- ATP + DAMP → ADP + DADP in the cytosol. Deoxyadenylate kinase (EC 2.7.4.11, 2.7.4.3, 2.7.4.13), encoded by (DHA2_28234-t26_1-p1 and DHA2_28234-t26_1-p1) or DHA2_153448-t26_1-p1 or DHA2_153671-t26_1-p1 or DHA2_28234-t26_1-p1.
- DITP(4-) + H2O → DIMP C10H12N4O7P + H+ + Diphosphate in the cytosol. Nucleoside triphosphate pyrophosphorylase (ditp) (EC 3.6.1.66, 3.6.1.-), encoded by DHA2_7511-t26_1-p1.
- H2O + XTP → H+ + Diphosphate + Xanthosine 5'-phosphate in the cytosol. Nucleoside triphosphate pyrophosphorylase (xtp) (EC 3.6.1.66, 3.6.1.-), encoded by DHA2_7511-t26_1-p1.
- H2O + Xanthosine 5'-phosphate → Phosphate + Xanthosine in the cytosol. 5'-nucleotidase (XMP) (EC 3.1.3.5), encoded by DHA2_16380-t26_1-p1.
- Phosphate + Xanthosine → Alpha-D-Ribose 1-phosphate + Xanthine in the cytosol. Purine-nucleoside phosphorylase (Xanthosine) (EC 2.4.2.1, 2.4.2.-), encoded by DHA2_150468-t26_1-p1.
- Deoxyinosine + Phosphate → 2-Deoxy-D-ribose 1-phosphate + Hypoxanthine in the cytosol. Purine-nucleoside phosphorylase (Deoxyinosine) (EC 2.4.2.4, 2.4.2.1), encoded by DHA2_150468-t26_1-p1.
- AMP + GTP → ADP + GDP in the cytosol. Adentylate kinase (GTP) (EC 2.7.4.10, 2.7.4.4), encoded by DHA2_28234-t26_1-p1.
- 2 ATP + H+ → P1,P4-Bis(5'-adenosyl) tetraphosphate + Diphosphate in the cytosol. Ap4A synthetase (EC 2.7.7), encoded by DHA2_16766-t26_1-p1.
- P1,P4-Bis(5'-adenosyl) tetraphosphate + H2O → 2 ADP + 2 H+ in the cytosol. Ap4A hydrolase (EC 3.6.1.41), encoded by DHA2_4156-t26_1-p1.
- Cytosine + H2O + H+ → Ammonium + Uracil in the cytosol. Cytosine deaminase (EC 3.5.4.1), encoded by DHA2_150553-t26_1-p1.
- ATP + DTMP → ADP + DTDP in the cytosol. DTMP kinase (EC 2.7.4.9, 2.7.4.13, 2.7.4.12), encoded by DHA2_151815-t26_1-p1.
- ATP + DTDP → ADP + DTTP in the cytosol. Nucleoside-diphosphate kinase (ATP:dTDP) (EC 2.7.4.6), encoded by DHA2_11301-t26_1-p1 or DHA2_14135-t26_1-p1 or DHA2_28234-t26_1-p1.
- H+ + Malonate semialdehyde + NADPH → 3-Hydroxypropanoate + NADP+ in the cytosol. Malonic semialdehyde reductase (EC 1.1.1.298, 1.1.1.-), encoded by DHA2_151351-t26_1-p1.
- ATP + GDP → ADP + GTP in the cytosol. Nucleoside-diphosphate kinase (ATP:GDP) (EC 2.7.4.6), encoded by DHA2_11301-t26_1-p1 or DHA2_14135-t26_1-p1 or DHA2_28234-t26_1-p1.
- ATP + UDP → ADP + UTP in the cytosol. Nucleoside-diphosphate kinase (ATP:UDP) (EC 2.7.4.6), encoded by DHA2_11301-t26_1-p1 or DHA2_14135-t26_1-p1 or DHA2_28234-t26_1-p1.
- H2O + UTP → H+ + Diphosphate + UMP in the cytosol. Nucleoside triphosphate pyrophosphorylase (utp) (EC 3.6.1.8, 3.6.1.9), encoded by DHA2_7511-t26_1-p1.
- CMP + H2O → Cytidine + Phosphate in the cytosol. 5'-nucleotidase (CMP) (EC 3.1.3.91, 3.1.3.5), encoded by DHA2_150043-t26_1-p1 or DHA2_16380-t26_1-p1.
- Cytidine + H2O + H+ → Ammonium + Uridine in the cytosol. Cytidine deaminase (EC 3.5.4.5), encoded by DHA2_2101-t26_1-p1.
- Cytidine + GTP → CMP + GDP + H+ in the cytosol. Cytidine kinase (GTP) (EC 2.7.1.48, 2.7.1.213), encoded by DHA2_16549-t26_1-p1 or DHA2_8217-t26_1-p1.
- DAMP + H2O → Deoxyadenosine + Phosphate in the cytosol. 5'-nucleotidase (dAMP) (EC 3.1.3.89, 3.1.3.5), encoded by DHA2_16380-t26_1-p1.
- Deoxyadenosine + Phosphate → 2-Deoxy-D-ribose 1-phosphate + Adenine in the cytosol. Purine-nucleoside phosphorylase (Deoxyadenosine) (EC 2.4.2.1), encoded by DHA2_150468-t26_1-p1.
- CAMP + H2O → AMP + H+ in the cytosol. 3',5'-cyclic-nucleotide phosphodiesterase (EC 3.1.4.53, 3.1.4.17), encoded by DHA2_150867-t26_1-p1.
- Guanosine + Phosphate → Guanine + Alpha-D-Ribose 1-phosphate in the cytosol. Purine-nucleoside phosphorylase (Guanosine) (EC 2.4.2.1, 2.4.2.15), encoded by DHA2_150468-t26_1-p1.
- AMP + ATP → 2 ADP in the cytosol. Adenylate kinase (EC 2.7.4.3), encoded by DHA2_153671-t26_1-p1 or DHA2_28234-t26_1-p1.
- AMP + ITP → ADP + IDP in the cytosol. Adentylate kinase (ITP), encoded by DHA2_28234-t26_1-p1.
- ADPribose + H2O → AMP + 2 H+ + Alpha-D-Ribose 5-phosphate in the cytosol. ADPribose diphosphatase (EC 3.6.1.13), encoded by DHA2_4204-t26_1-p1.
- ATP + CMP → ADP + CDP in the cytosol. Cytidylate kinase (CMP) (EC 2.7.4.25, 2.7.4.14), encoded by DHA2_152318-t26_1-p1.
- ATP + CDP → ADP + CTP in the cytosol. Nucleoside-diphosphate kinase (ATP:CDP) (EC 2.7.4.6), encoded by DHA2_11301-t26_1-p1 or DHA2_14135-t26_1-p1 or DHA2_28234-t26_1-p1.
- CDP + Glutaredoxin (reduced) → DCDP + Glutaredoxin (oxidized) + H2O in the cytosol. Ribonucleoside-diphosphate reductase (CDP) (glutaredoxin), encoded by DHA2_2013-t26_1-p1.
- ATP + DCDP → ADP + DCTP in the cytosol. Nucleoside-diphosphate kinase (ATP:dCDP) (EC 2.7.4.6), encoded by DHA2_11301-t26_1-p1 or DHA2_14135-t26_1-p1 or DHA2_28234-t26_1-p1.
- CDP + H+ + Phosphoenolpyruvate → CTP + Pyruvate in the cytosol. Pyruvate kinase(4) (EC 2.7.1.40), encoded by DHA2_17143-t26_1-p1.
- ATP + DCMP → ADP + DCDP in the cytosol. Cytidylate kinase (dCMP) (EC 2.7.4.25, 2.7.4.13, 2.7.4.14), encoded by DHA2_152318-t26_1-p1.
- DCMP + H2O → Deoxycytidine + Phosphate in the cytosol. 5'-nucleotidase (dCMP) (EC 3.1.3.89, 3.1.3.5), encoded by DHA2_16380-t26_1-p1.
- Deoxycytidine + H2O + H+ → Deoxyuridine + Ammonium in the cytosol. Deoxycytidine deaminase (EC 3.5.4.5), encoded by DHA2_2101-t26_1-p1.
- GTP + H2O → GMP + H+ + Diphosphate in the cytosol. Nucleoside triphosphate pyrophosphorylase (gtp) (EC 3.6.1.8, 3.6.1.9, 3.6.1.-), encoded by DHA2_7511-t26_1-p1.
- ATP + GMP → ADP + GDP in the cytosol. Guanylate kinase (GMP:ATP) (EC 2.7.4.8), encoded by DHA2_152565-t26_1-p1 or DHA2_7203-t26_1-p1.
- H2O + ITP → H+ + IMP + Diphosphate in the cytosol. Nucleoside triphosphate pyrophosphorylase (itp) (EC 3.6.1.8, 3.6.1.9, 3.6.1.-), encoded by DHA2_7511-t26_1-p1.
- H2O + IMP → Inosine + Phosphate in the cytosol. 5'-nucleotidase (IMP) (EC 3.1.3.99, 3.1.3.5), encoded by DHA2_16380-t26_1-p1.
- Inosine + Phosphate → Hypoxanthine + Alpha-D-Ribose 1-phosphate in the cytosol. Purine-nucleoside phosphorylase (Inosine) (EC 2.4.2.1, 2.4.2.15), encoded by DHA2_150468-t26_1-p1.
- H+ + Phosphoenolpyruvate + UDP → Pyruvate + UTP in the cytosol. Pyruvate kinase(2) (EC 2.7.1.40), encoded by DHA2_17143-t26_1-p1.
- GDP + H+ + Phosphoenolpyruvate → GTP + Pyruvate in the cytosol. Pyruvate kinase(3) (EC 2.7.1.40), encoded by DHA2_17143-t26_1-p1.
- 3',5'-Cyclic GMP + H2O → GMP + H+ in the cytosol. 3',5'-cyclic-nucleotide phosphodiesterase (EC 3.1.4.35, 3.1.4.17), no gene assigned.